Cardiolipin Biosynthesis CL(10:0/12:0/i-24:0/25:0) (SMP0176956, PW178648)

Organism: Homo sapiens
Category: Metabolic

Summary
Cardiolipin (CL) is an important component of the inner mitochondrial membrane where it constitutes about 20% of the total lipid composition. It is essential for the optimal function of numerous enzymes that are involved in mitochondrial energy metabolism (Wikipedia). Cardiolipin biosynthesis occurs mainly in the mitochondria, but there also exists an alternative synthesis route for CDP-diacylglycerol that takes place in the endoplasmic reticulum. This second route may supplement this pathway. All membrane-localized enzymes are coloured dark green in the image. First, dihydroxyacetone phosphate (or glycerone phosphate) from glycolysis is used by the cytosolic enzyme glycerol-3-phosphate dehydrogenase [NAD(+)] to synthesize sn-glycerol 3-phosphate. Second, the mitochondrial outer membrane enzyme glycerol-3-phosphate acyltransferase esterifies an acyl-group to the sn-1 position of sn-glycerol 3-phosphate to form 1-acyl-sn-glycerol 3-phosphate (lysophosphatidic acid or LPA). Third, the enzyme 1-acyl-sn-glycerol-3-phosphate acyltransferase converts LPA into phosphatidic acid (PA or 1,2-diacyl-sn-glycerol 3-phosphate) by esterifying an acyl-group to the sn-2 position of the glycerol backbone. PA is then transferred to the inner mitochondrial membrane to continue cardiolipin synthesis. Fourth, magnesium-dependent phosphatidate cytidylyltransferase catalyzes the conversion of PA into CDP-diacylglycerol. Fifth, CDP-diacylglycerol--glycerol-3-phosphate 3-phosphatidyltransferase synthesizes phosphatidylglycerophosphate (PGP). Sixth, phosphatidylglycerophosphatase and protein-tyrosine phosphatase dephosphorylates PGP to form phosphatidylglycerol (PG). Last, cardiolipin synthase catalyzes the synthesis of cardiolipin by transferring a phosphatidyl group from a second CDP-diacylglycerol to PG. It requires a divalent metal cation cofactor.

References
PMID 16678169, PMID 21173190, PMID 22409430, PMID 18238778, PMID 24549054, PMID 7772607, PMID 14702039, PMID 17974005